iG2583_1286 (pascalaldo/bigg_models_data): tRNA charging
Organism: an organism or community that the file does not name
22 reactions and 23 genes.
The model file names no subsystems; reactions are grouped by the subsystem or pathway that their identifiers have in BiGG, VMH, KEGG or MetaCyc, so a group may be only a fragment of its pathway.

reaction | equation | compartment | EC | gene rule | PMID
ALATRS: Alanyl-tRNA synthetase | L-Alanine + ATP + tRNA(Ala) → L-Alanyl-tRNA(Ala) + AMP + Diphosphate | cytosol | 6.1.1.7 | G2583_3345 | -
ARGTRS: Arginyl-tRNA synthetase | L-Arginine + ATP + tRNA(Arg) → AMP + L-Arginyl-tRNA(Arg) + Diphosphate | cytosol | 6.1.1.19 | G2583_2328 | -
ASNTRS: Asparaginyl-tRNA synthetase | L-Asparagine + ATP + tRNA(Asn) → AMP + L-Asparaginyl-tRNA(Asn) + Diphosphate | cytosol | 6.1.1.22 | G2583_1165 | -
ASPTRS: Aspartyl-tRNA synthetase | L-Aspartate + ATP + tRNA(Asp) → AMP + L-Aspartyl-tRNA(Asp) + Diphosphate | cytosol | 6.1.1.12, 6.1.1.23 | G2583_2318 | -
CYSTRS: Cysteinyl-tRNA synthetase | ATP + L-Cysteine + tRNA(Cys) → AMP + L-Cysteinyl-tRNA(Cys) + Diphosphate | cytosol | 6.1.1.15, 6.1.1.16 | G2583_0646 | -
GLNTRS: Glutaminyl-tRNA synthetase | ATP + L-Glutamine + tRNA(Gln) → AMP + L-Glutaminyl-tRNA(Gln) + Diphosphate | cytosol | 6.1.1.18 | G2583_0841 | -
GLYTRS: Glycyl-tRNA synthetase | ATP + Glycine + tRNA(Gly) → AMP + Glycyl-tRNA(Gly) + Diphosphate | cytosol | 6.1.1.14 | G2583_4300 and G2583_4301 | -
HISTRS: Histidyl-tRNA synthetase | ATP + L-Histidine + tRNA(His) → AMP + L-Histidyl-tRNA(His) + Diphosphate | cytosol | 6.1.1.21 | G2583_3038 | -
ILETRS: Isoleucyl-tRNA synthetase | ATP + L-Isoleucine + tRNA(Ile) → AMP + L-Isoleucyl-tRNA(Ile) + Diphosphate | cytosol | 6.1.1.5 | G2583_0027 | -
LEUTRS: Leucyl-tRNA synthetase | ATP + L-Leucine + tRNA(Leu) → AMP + L-Leucyl-tRNA(Leu) + Diphosphate | cytosol | 6.1.1.4 | G2583_0805 | -
LYSTRS: Lysyl-tRNA synthetase | ATP + L-Lysine + tRNA(Lys) → AMP + L-Lysine-tRNA (Lys) + Diphosphate | cytosol | 6.1.1.6 | G2583_3543 | -
METTRS: Methionyl-tRNA synthetase | ATP + L-Methionine + tRNA(Met) → AMP + L-Methionyl-tRNA (Met) + Diphosphate | cytosol | 6.1.1.10 | G2583_2650 | -
FMETTRS: Methionyl-tRNA formyltransferase | 10-Formyltetrahydrofolate + L-Methionyl-tRNA (Met) → N-Formylmethionyl-tRNA + H+ + 5,6,7,8-Tetrahydrofolate | cytosol | 2.1.2.9 | G2583_4006 | -
PHETRS: Phenylalanyl-tRNA synthetase | ATP + L-Phenylalanine + tRNA(Phe) → AMP + L-Phenylalanyl-tRNA(Phe) + Diphosphate | cytosol | 6.1.1.20 | G2583_2160 and G2583_2161 | -
PROTRS: Prolyl-tRNA synthetase | ATP + L-Proline + tRNA(Pro) → AMP + Diphosphate + L-Prolyl-tRNA(Pro) | cytosol | 6.1.1.15 | G2583_0198 | -
SERTRS: Seryl-tRNA synthetase | ATP + L-Serine + tRNA(Ser) → AMP + Diphosphate + L-Seryl-tRNA(Ser) | cytosol | 6.1.1.11 | G2583_1130 | -
SERTRS2: Seryl-tRNA synthetase (selenocystein) | ATP + L-Serine + tRNA(SeCys) → AMP + Diphosphate + L-Seryl-tRNA(Sec) | cytosol | 6.1.1.11 | G2583_1130 | -
SELCYSS: selenocysteine synthase | Selenophosphate + L-Seryl-tRNA(Sec) → H+ + Phosphate + L-Selenocysteinyl-tRNA(Sec) | cytosol | 2.9.1.1 | G2583_4327 | -
THRTRS: Threonyl-tRNA synthetase | ATP + L-Threonine + tRNA(Thr) → AMP + Diphosphate + L-Threonyl-tRNA(Thr) | cytosol | 6.1.1.3 | G2583_2166 | -
TRPTRS: Tryptophanyl-tRNA synthetase | ATP + tRNA(Trp) + L-Tryptophan → AMP + Diphosphate + L-Tryptophanyl-tRNA(Trp) | cytosol | 6.1.1.2 | G2583_4081 | -
TYRTRS: tyrosyl-tRNA synthetase | ATP + tRNA(Tyr) + L-Tyrosine → AMP + Diphosphate + L-Tyrosyl-tRNA(Tyr) | cytosol | 6.1.1.1 | G2583_2032 | -
VALTRS: Valyl-tRNA synthetase | ATP + tRNA(Val) + L-Valine → AMP + Diphosphate + L-Valyl-tRNA(Val) | cytosol | 6.1.1.9 | G2583_5088 | -